AGORA 1.03 Ruminococcus bromii L2-63: Unassigned
Organism: Ruminococcus bromii L2-63
3 reactions and 3 genes.

1. Oxaloacetate Decarboxylase, EC 1.1.1.38, 1.1.1.40, 4.1.1.3
   H+ + Oxaloacetate => CO2 + pyruvate  (cytosol)
   Genes: 657321.5.peg.2012 or 657321.5.peg.826

2. Isocitrate:NADP+ Oxidoreductase (Decarboxylating) Ec:1.1.1.42
   Isocitrate + NADP+ <=> oxalatosuccinate(3-) + H+ + NADPH  (cytosol)
   Genes: 657321.5.peg.248

3. Oxalosuccinate:NADP+ Oxidoreductase (Decarboxylating) Ec:1.1.1.42
   oxalatosuccinate(3-) + H+ => 2-Oxoglutarate + CO2  (cytosol)
   Genes: 657321.5.peg.248

Genes: 657321.5.peg.2012, 657321.5.peg.826, 657321.5.peg.248